Gut microbiome atlas model msp_0762: Sphingolipid metabolism
Organism: Ruminococcaceae bacterium UBA1821 / [Clostridium] sp. CAG:678 (metagenomic species pangenome msp_0762)
6 reactions.
The model file names no subsystems; reactions are grouped by the subsystem or pathway that their identifiers have in BiGG, VMH, KEGG or MetaCyc, so a group may be only a fragment of its pathway.

- H2O + LacCer -> beta D-Galactose + Glucocerebroside in the cytosol. beta-D-Galactosyl-1,4-beta-D-glucosylceramide galactohydrolase (EC 3.2.1.23), no gene assigned.
- H2O + Glucocerebroside -> D-Glucose + Ceramide in the cytosol. D-Glucosyl-N-acylsphingosine glucohydrolase (EC 3.2.1.45), no gene assigned.
- H2O + GM4 -> Neu5Ac + Cerebroside in the cytosol. Acylneuraminyl hydrolase (EC 3.2.1.18), no gene assigned.
- H2O + Sulfatide -> Sulfate + H+ + Cerebroside in the cytosol. Sulfatide sulfohydrolase (EC 3.1.6.1, 3.1.6.8), no gene assigned.
- H2O + LacCer -> Galactose + Glucocerebroside in the cytosol. beta-D-Galactosyl-1,4-beta-D-glucosylceramide galactohydrolase (EC 3.2.1.23), no gene assigned.
- H2O + Digalactosylceramide -> Galactose + Cerebroside in the cytosol. Digalactosylceramide galactohydrolase (EC 3.2.1.22), no gene assigned.